RBC3P_PC_RBComics (akey7/RBC-GEM-akey7): Reactions with no subsystem (part 2 of 3)
Organism: an organism or community that the file does not name
747 reactions and 103 genes.

233. enzyme_ENO_rev_pc concentration
   0.823058 cplx_HETERODIMER_ENO_AG => enzyme_ENO_rev  (protein compartment)
   Genes: ENO1 and ENO2

234. cplx_HETERODIMER_ENO_AB_pc concentration
   protein_ENO1 + protein_ENO3 => cplx_HETERODIMER_ENO_AB  (protein compartment)
   Genes: ENO1 and ENO3

235. cplx_HETERODIMER_ENO_AB_pc concentration
   cplx_HETERODIMER_ENO_AB =>  (protein compartment)
   Genes: ENO1 and ENO3 Closed in the default model.

236. enzyme_ENO_fwd_pc concentration
   0.82134 cplx_HETERODIMER_ENO_AB => enzyme_ENO_fwd  (protein compartment)
   Genes: ENO1 and ENO3

237. enzyme_ENO_rev_pc concentration
   0.82134 cplx_HETERODIMER_ENO_AB => enzyme_ENO_rev  (protein compartment)
   Genes: ENO1 and ENO3

238. cplx_HOMODIMER_ENO2_pc concentration
   2 protein_ENO2 => cplx_HOMODIMER_ENO2  (protein compartment)
   Genes: ENO2

239. cplx_HOMODIMER_ENO2_pc concentration
   cplx_HOMODIMER_ENO2 =>  (protein compartment)
   Genes: ENO2 Closed in the default model.

240. enzyme_ENO_fwd_pc concentration
   0.82359 cplx_HOMODIMER_ENO2 => enzyme_ENO_fwd  (protein compartment)
   Genes: ENO2

241. enzyme_ENO_rev_pc concentration
   0.82359 cplx_HOMODIMER_ENO2 => enzyme_ENO_rev  (protein compartment)
   Genes: ENO2

242. cplx_HETERODIMER_ENO_BG_pc concentration
   protein_ENO2 + protein_ENO3 => cplx_HETERODIMER_ENO_BG  (protein compartment)
   Genes: ENO2 and ENO3

243. cplx_HETERODIMER_ENO_BG_pc concentration
   cplx_HETERODIMER_ENO_BG =>  (protein compartment)
   Genes: ENO2 and ENO3 Closed in the default model.

244. enzyme_ENO_fwd_pc concentration
   0.821873 cplx_HETERODIMER_ENO_BG => enzyme_ENO_fwd  (protein compartment)
   Genes: ENO2 and ENO3

245. enzyme_ENO_rev_pc concentration
   0.821873 cplx_HETERODIMER_ENO_BG => enzyme_ENO_rev  (protein compartment)
   Genes: ENO2 and ENO3

246. cplx_HOMODIMER_ENO3_pc concentration
   2 protein_ENO3 => cplx_HOMODIMER_ENO3  (protein compartment)
   Genes: ENO3

247. cplx_HOMODIMER_ENO3_pc concentration
   cplx_HOMODIMER_ENO3 =>  (protein compartment)
   Genes: ENO3 Closed in the default model.

248. enzyme_ENO_fwd_pc concentration
   0.820156 cplx_HOMODIMER_ENO3 => enzyme_ENO_fwd  (protein compartment)
   Genes: ENO3

249. enzyme_ENO_rev_pc concentration
   0.820156 cplx_HOMODIMER_ENO3 => enzyme_ENO_rev  (protein compartment)
   Genes: ENO3

250. cplx_HOMOTETRAMER_G6PD_pc concentration
   4 protein_G6PD => cplx_HOMOTETRAMER_G6PD  (protein compartment)
   Genes: G6PD

251. cplx_HOMOTETRAMER_G6PD_pc concentration
   cplx_HOMOTETRAMER_G6PD =>  (protein compartment)
   Genes: G6PD Closed in the default model.

252. enzyme_G6PDH2_fwd_pc concentration
   1.64138 cplx_HOMOTETRAMER_G6PD => enzyme_G6PDH2_fwd  (protein compartment)
   Genes: G6PD

253. enzyme_G6PDH2_fwd_pc concentration
   enzyme_G6PDH2_fwd => enzyme_G6PDH2_total  (protein compartment)
   Genes: G6PD

254. enzyme_G6PDH2_total_pc concentration
   enzyme_G6PDH2_total <=>  (protein compartment)
   Genes: G6PD

255. cplx_HOMOTETRAMER_GAPDH_pc concentration
   4 protein_GAPDH => cplx_HOMOTETRAMER_GAPDH  (protein compartment)
   Genes: GAPDH

256. cplx_HOMOTETRAMER_GAPDH_pc concentration
   cplx_HOMOTETRAMER_GAPDH =>  (protein compartment)
   Genes: GAPDH Closed in the default model.

257. enzyme_GAPD_fwd_pc concentration
   1.13088 cplx_HOMOTETRAMER_GAPDH => enzyme_GAPD_fwd  (protein compartment)
   Genes: GAPDH

258. enzyme_GAPD_fwd_pc concentration
   enzyme_GAPD_fwd => enzyme_GAPD_total  (protein compartment)
   Genes: GAPDH or GAPDHS

259. enzyme_GAPD_total_pc concentration
   enzyme_GAPD_total <=>  (protein compartment)
   Genes: GAPDH or GAPDHS

260. enzyme_GAPD_rev_pc concentration
   1.13088 cplx_HOMOTETRAMER_GAPDH => enzyme_GAPD_rev  (protein compartment)
   Genes: GAPDH

261. enzyme_GAPD_rev_pc concentration
   enzyme_GAPD_rev => enzyme_GAPD_total  (protein compartment)
   Genes: GAPDH or GAPDHS

262. cplx_HOMOTETRAMER_GAPDHS_pc concentration
   4 protein_GAPDHS => cplx_HOMOTETRAMER_GAPDHS  (protein compartment)
   Genes: GAPDHS

263. cplx_HOMOTETRAMER_GAPDHS_pc concentration
   cplx_HOMOTETRAMER_GAPDHS =>  (protein compartment)
   Genes: GAPDHS Closed in the default model.

264. enzyme_GAPD_fwd_pc concentration
   1.32428 cplx_HOMOTETRAMER_GAPDHS => enzyme_GAPD_fwd  (protein compartment)
   Genes: GAPDHS

265. enzyme_GAPD_rev_pc concentration
   1.32428 cplx_HOMOTETRAMER_GAPDHS => enzyme_GAPD_rev  (protein compartment)
   Genes: GAPDHS

266. cplx_HOMODIMER_GPI_pc concentration
   2 protein_GPI => cplx_HOMODIMER_GPI  (protein compartment)
   Genes: GPI

267. cplx_HOMODIMER_GPI_pc concentration
   cplx_HOMODIMER_GPI =>  (protein compartment)
   Genes: GPI Closed in the default model.

268. enzyme_PGI_fwd_pc concentration
   1.02373 cplx_HOMODIMER_GPI => enzyme_PGI_fwd  (protein compartment)
   Genes: GPI

269. enzyme_PGI_fwd_pc concentration
   enzyme_PGI_fwd => enzyme_PGI_total  (protein compartment)
   Genes: GPI

270. enzyme_PGI_total_pc concentration
   enzyme_PGI_total <=>  (protein compartment)
   Genes: GPI

271. enzyme_PGI_rev_pc concentration
   1.02373 cplx_HOMODIMER_GPI => enzyme_PGI_rev  (protein compartment)
   Genes: GPI

272. enzyme_PGI_rev_pc concentration
   enzyme_PGI_rev => enzyme_PGI_total  (protein compartment)
   Genes: GPI

273. cplx_HOMOTETRAMER_GPX1_pc concentration
   4 protein_GPX1 => cplx_HOMOTETRAMER_GPX1  (protein compartment)
   Genes: GPX1

274. cplx_HOMOTETRAMER_GPX1_pc concentration
   cplx_HOMOTETRAMER_GPX1 =>  (protein compartment)
   Genes: GPX1 Closed in the default model.

275. enzyme_GTHP_fwd_pc concentration
   0.781793 cplx_HOMOTETRAMER_GPX1 => enzyme_GTHP_fwd  (protein compartment)
   Genes: GPX1

276. enzyme_GTHP_fwd_pc concentration
   enzyme_GTHP_fwd => enzyme_GTHP_total  (protein compartment)
   Genes: GPX1 or GPX4

277. enzyme_GTHP_total_pc concentration
   enzyme_GTHP_total <=>  (protein compartment)
   Genes: GPX1 or GPX4

278. cplx_MONOMER_GPX4_pc concentration
   protein_GPX4 => cplx_MONOMER_GPX4  (protein compartment)
   Genes: GPX4

279. cplx_MONOMER_GPX4_pc concentration
   cplx_MONOMER_GPX4 =>  (protein compartment)
   Genes: GPX4 Closed in the default model.

280. enzyme_GTHP_fwd_pc concentration
   0.251962 cplx_MONOMER_GPX4 => enzyme_GTHP_fwd  (protein compartment)
   Genes: GPX4

281. cplx_HOMOTETRAMER_GRIA1_pc concentration
   4 protein_GRIA1 => cplx_HOMOTETRAMER_GRIA1  (protein compartment)
   Genes: GRIA1

282. cplx_HOMOTETRAMER_GRIA1_pc concentration
   cplx_HOMOTETRAMER_GRIA1 =>  (protein compartment)
   Genes: GRIA1 Closed in the default model.

283. enzyme_Kt1_fwd_pc concentration
   2.45785 cplx_HOMOTETRAMER_GRIA1 => enzyme_Kt1_fwd  (protein compartment)
   Genes: GRIA1

284. enzyme_Kt1_fwd_pc concentration
   enzyme_Kt1_fwd => enzyme_Kt1_total  (protein compartment)
   Genes: KCNN4 or KCNAB2 or KCNK5 or PIEZO1 or P2RX1 or P2RX2 or P2RX7 or PANX1 or GRIA1 or TMEM109 or SLC22A4 or VDAC1

285. enzyme_Kt1_total_pc concentration
   enzyme_Kt1_total =>  (protein compartment)
   Genes: KCNN4 or KCNAB2 or KCNK5 or PIEZO1 or P2RX1 or P2RX2 or P2RX7 or PANX1 or GRIA1 or TMEM109 or SLC22A4 or VDAC1

286. enzyme_NAt_fwd_pc concentration
   2.45785 cplx_HOMOTETRAMER_GRIA1 => enzyme_NAt_fwd  (protein compartment)
   Genes: GRIA1

287. enzyme_NAt_fwd_pc concentration
   enzyme_NAt_fwd => enzyme_NAt_total  (protein compartment)
   Genes: SCN9A or SCN4A or PIEZO1 or P2RX1 or P2RX2 or P2RX7 or PANX1 or GRIA1 or VDAC1

288. enzyme_NAt_total_pc concentration
   enzyme_NAt_total =>  (protein compartment)
   Genes: SCN9A or SCN4A or PIEZO1 or P2RX1 or P2RX2 or P2RX7 or PANX1 or GRIA1 or VDAC1

289. enzyme_CA2t_fwd_pc concentration
   2.45785 cplx_HOMOTETRAMER_GRIA1 => enzyme_CA2t_fwd  (protein compartment)
   Genes: GRIA1

290. cplx_HOMODIMER_GSR_pc concentration
   2 protein_GSR => cplx_HOMODIMER_GSR  (protein compartment)
   Genes: GSR

291. cplx_HOMODIMER_GSR_pc concentration
   cplx_HOMODIMER_GSR =>  (protein compartment)
   Genes: GSR Closed in the default model.

292. enzyme_GTHOy_fwd_pc concentration
   0.88112 cplx_HOMODIMER_GSR => enzyme_GTHOy_fwd  (protein compartment)
   Genes: GSR

293. enzyme_GTHOy_fwd_pc concentration
   enzyme_GTHOy_fwd => enzyme_GTHOy_total  (protein compartment)
   Genes: GSR

294. enzyme_GTHOy_total_pc concentration
   enzyme_GTHOy_total =>  (protein compartment)
   Genes: GSR

295. cplx_MONOMER_HBA_pc concentration
   protein_HBA => cplx_MONOMER_HBA  (protein compartment)
   Genes: HBA1;HBA2

296. cplx_MONOMER_HBA_pc concentration
   cplx_MONOMER_HBA =>  (protein compartment)
   Genes: HBA1;HBA2 Closed in the default model.

297. enzyme_HB23DPGB_fwd_pc concentration
   0.209793 cplx_MONOMER_HBA => enzyme_HB23DPGB_fwd  (protein compartment)
   Genes: HBA1;HBA2

298. enzyme_HB23DPGB_fwd_pc concentration
   enzyme_HB23DPGB_fwd => enzyme_HB23DPGB_total  (protein compartment)
   Genes: HBA1;HBA2 or HBB or HBD or HBE1 or HBG1 or HBG2 or HBM or HBQ1 or HBZ

299. enzyme_HB23DPGB_total_pc concentration
   enzyme_HB23DPGB_total =>  (protein compartment)
   Genes: HBA1;HBA2 or HBB or HBD or HBE1 or HBG1 or HBG2 or HBM or HBQ1 or HBZ

300. enzyme_HB23DPGB_rev_pc concentration
   0.209793 cplx_MONOMER_HBA => enzyme_HB23DPGB_rev  (protein compartment)
   Genes: HBA1;HBA2

301. enzyme_HB23DPGB_rev_pc concentration
   enzyme_HB23DPGB_rev => enzyme_HB23DPGB_total  (protein compartment)
   Genes: HBA1;HBA2 or HBB or HBD or HBE1 or HBG1 or HBG2 or HBM or HBQ1 or HBZ

302. enzyme_HBO2B1_fwd_pc concentration
   0.209793 cplx_MONOMER_HBA => enzyme_HBO2B1_fwd  (protein compartment)
   Genes: HBA1;HBA2

303. enzyme_HBO2B1_fwd_pc concentration
   enzyme_HBO2B1_fwd => enzyme_HBO2B1_total  (protein compartment)
   Genes: HBA1;HBA2 or HBB or HBD or HBE1 or HBG1 or HBG2 or HBM or HBQ1 or HBZ

304. enzyme_HBO2B1_total_pc concentration
   enzyme_HBO2B1_total =>  (protein compartment)
   Genes: HBA1;HBA2 or HBB or HBD or HBE1 or HBG1 or HBG2 or HBM or HBQ1 or HBZ

305. enzyme_HBO2B1_rev_pc concentration
   0.209793 cplx_MONOMER_HBA => enzyme_HBO2B1_rev  (protein compartment)
   Genes: HBA1;HBA2

306. enzyme_HBO2B1_rev_pc concentration
   enzyme_HBO2B1_rev => enzyme_HBO2B1_total  (protein compartment)
   Genes: HBA1;HBA2 or HBB or HBD or HBE1 or HBG1 or HBG2 or HBM or HBQ1 or HBZ

307. enzyme_HBO2B2_fwd_pc concentration
   0.209793 cplx_MONOMER_HBA => enzyme_HBO2B2_fwd  (protein compartment)
   Genes: HBA1;HBA2

308. enzyme_HBO2B2_fwd_pc concentration
   enzyme_HBO2B2_fwd => enzyme_HBO2B2_total  (protein compartment)
   Genes: HBA1;HBA2 or HBB or HBD or HBE1 or HBG1 or HBG2 or HBM or HBQ1 or HBZ

309. enzyme_HBO2B2_total_pc concentration
   enzyme_HBO2B2_total <=>  (protein compartment)
   Genes: HBA1;HBA2 or HBB or HBD or HBE1 or HBG1 or HBG2 or HBM or HBQ1 or HBZ

310. enzyme_HBO2B2_rev_pc concentration
   0.209793 cplx_MONOMER_HBA => enzyme_HBO2B2_rev  (protein compartment)
   Genes: HBA1;HBA2

311. enzyme_HBO2B2_rev_pc concentration
   enzyme_HBO2B2_rev => enzyme_HBO2B2_total  (protein compartment)
   Genes: HBA1;HBA2 or HBB or HBD or HBE1 or HBG1 or HBG2 or HBM or HBQ1 or HBZ

312. enzyme_OXYHBAOX_fwd_pc concentration
   0.209793 cplx_MONOMER_HBA => enzyme_OXYHBAOX_fwd  (protein compartment)
   Genes: HBA1;HBA2

313. enzyme_OXYHBAOX_fwd_pc concentration
   enzyme_OXYHBAOX_fwd => enzyme_OXYHBAOX_total  (protein compartment)
   Genes: HBA1;HBA2 or HBB or HBD or HBE1 or HBG1 or HBG2 or HBM or HBQ1 or HBZ

314. enzyme_OXYHBAOX_total_pc concentration
   enzyme_OXYHBAOX_total =>  (protein compartment)
   Genes: HBA1;HBA2 or HBB or HBD or HBE1 or HBG1 or HBG2 or HBM or HBQ1 or HBZ

315. cplx_MONOMER_HBB_pc concentration
   protein_HBB => cplx_MONOMER_HBB  (protein compartment)
   Genes: HBB

316. cplx_MONOMER_HBB_pc concentration
   cplx_MONOMER_HBB =>  (protein compartment)
   Genes: HBB Closed in the default model.

317. enzyme_HB23DPGB_fwd_pc concentration
   0.217356 cplx_MONOMER_HBB => enzyme_HB23DPGB_fwd  (protein compartment)
   Genes: HBB

318. enzyme_HB23DPGB_rev_pc concentration
   0.217356 cplx_MONOMER_HBB => enzyme_HB23DPGB_rev  (protein compartment)
   Genes: HBB

319. enzyme_HBO2B1_fwd_pc concentration
   0.217356 cplx_MONOMER_HBB => enzyme_HBO2B1_fwd  (protein compartment)
   Genes: HBB

320. enzyme_HBO2B1_rev_pc concentration
   0.217356 cplx_MONOMER_HBB => enzyme_HBO2B1_rev  (protein compartment)
   Genes: HBB

321. enzyme_HBO2B2_fwd_pc concentration
   0.217356 cplx_MONOMER_HBB => enzyme_HBO2B2_fwd  (protein compartment)
   Genes: HBB

322. enzyme_HBO2B2_rev_pc concentration
   0.217356 cplx_MONOMER_HBB => enzyme_HBO2B2_rev  (protein compartment)
   Genes: HBB

323. enzyme_OXYHBAOX_fwd_pc concentration
   0.217356 cplx_MONOMER_HBB => enzyme_OXYHBAOX_fwd  (protein compartment)
   Genes: HBB

324. cplx_MONOMER_HBD_pc concentration
   protein_HBD => cplx_MONOMER_HBD  (protein compartment)
   Genes: HBD

325. cplx_MONOMER_HBD_pc concentration
   cplx_MONOMER_HBD =>  (protein compartment)
   Genes: HBD Closed in the default model.

326. enzyme_HB23DPGB_fwd_pc concentration
   0.217958 cplx_MONOMER_HBD => enzyme_HB23DPGB_fwd  (protein compartment)
   Genes: HBD

327. enzyme_HB23DPGB_rev_pc concentration
   0.217958 cplx_MONOMER_HBD => enzyme_HB23DPGB_rev  (protein compartment)
   Genes: HBD

328. enzyme_HBO2B1_fwd_pc concentration
   0.217958 cplx_MONOMER_HBD => enzyme_HBO2B1_fwd  (protein compartment)
   Genes: HBD

329. enzyme_HBO2B1_rev_pc concentration
   0.217958 cplx_MONOMER_HBD => enzyme_HBO2B1_rev  (protein compartment)
   Genes: HBD

330. enzyme_HBO2B2_fwd_pc concentration
   0.217958 cplx_MONOMER_HBD => enzyme_HBO2B2_fwd  (protein compartment)
   Genes: HBD

331. enzyme_HBO2B2_rev_pc concentration
   0.217958 cplx_MONOMER_HBD => enzyme_HBO2B2_rev  (protein compartment)
   Genes: HBD

332. enzyme_OXYHBAOX_fwd_pc concentration
   0.217958 cplx_MONOMER_HBD => enzyme_OXYHBAOX_fwd  (protein compartment)
   Genes: HBD

333. cplx_MONOMER_HBE1_pc concentration
   protein_HBE1 => cplx_MONOMER_HBE1  (protein compartment)
   Genes: HBE1

334. cplx_MONOMER_HBE1_pc concentration
   cplx_MONOMER_HBE1 =>  (protein compartment)
   Genes: HBE1 Closed in the default model.

335. enzyme_HB23DPGB_fwd_pc concentration
   0.219466 cplx_MONOMER_HBE1 => enzyme_HB23DPGB_fwd  (protein compartment)
   Genes: HBE1

336. enzyme_HB23DPGB_rev_pc concentration
   0.219466 cplx_MONOMER_HBE1 => enzyme_HB23DPGB_rev  (protein compartment)
   Genes: HBE1

337. enzyme_HBO2B1_fwd_pc concentration
   0.219466 cplx_MONOMER_HBE1 => enzyme_HBO2B1_fwd  (protein compartment)
   Genes: HBE1

338. enzyme_HBO2B1_rev_pc concentration
   0.219466 cplx_MONOMER_HBE1 => enzyme_HBO2B1_rev  (protein compartment)
   Genes: HBE1

339. enzyme_HBO2B2_fwd_pc concentration
   0.219466 cplx_MONOMER_HBE1 => enzyme_HBO2B2_fwd  (protein compartment)
   Genes: HBE1

340. enzyme_HBO2B2_rev_pc concentration
   0.219466 cplx_MONOMER_HBE1 => enzyme_HBO2B2_rev  (protein compartment)
   Genes: HBE1

341. enzyme_OXYHBAOX_fwd_pc concentration
   0.219466 cplx_MONOMER_HBE1 => enzyme_OXYHBAOX_fwd  (protein compartment)
   Genes: HBE1

342. cplx_MONOMER_HBG1_pc concentration
   protein_HBG1 => cplx_MONOMER_HBG1  (protein compartment)
   Genes: HBG1

343. cplx_MONOMER_HBG1_pc concentration
   cplx_MONOMER_HBG1 =>  (protein compartment)
   Genes: HBG1 Closed in the default model.

344. enzyme_HB23DPGB_fwd_pc concentration
   0.218679 cplx_MONOMER_HBG1 => enzyme_HB23DPGB_fwd  (protein compartment)
   Genes: HBG1

345. enzyme_HB23DPGB_rev_pc concentration
   0.218679 cplx_MONOMER_HBG1 => enzyme_HB23DPGB_rev  (protein compartment)
   Genes: HBG1

346. enzyme_HBO2B1_fwd_pc concentration
   0.218679 cplx_MONOMER_HBG1 => enzyme_HBO2B1_fwd  (protein compartment)
   Genes: HBG1

347. enzyme_HBO2B1_rev_pc concentration
   0.218679 cplx_MONOMER_HBG1 => enzyme_HBO2B1_rev  (protein compartment)
   Genes: HBG1

348. enzyme_HBO2B2_fwd_pc concentration
   0.218679 cplx_MONOMER_HBG1 => enzyme_HBO2B2_fwd  (protein compartment)
   Genes: HBG1

349. enzyme_HBO2B2_rev_pc concentration
   0.218679 cplx_MONOMER_HBG1 => enzyme_HBO2B2_rev  (protein compartment)
   Genes: HBG1

350. enzyme_OXYHBAOX_fwd_pc concentration
   0.218679 cplx_MONOMER_HBG1 => enzyme_OXYHBAOX_fwd  (protein compartment)
   Genes: HBG1

351. cplx_MONOMER_HBG2_pc concentration
   protein_HBG2 => cplx_MONOMER_HBG2  (protein compartment)
   Genes: HBG2

352. cplx_MONOMER_HBG2_pc concentration
   cplx_MONOMER_HBG2 =>  (protein compartment)
   Genes: HBG2 Closed in the default model.

353. enzyme_HB23DPGB_fwd_pc concentration
   0.218659 cplx_MONOMER_HBG2 => enzyme_HB23DPGB_fwd  (protein compartment)
   Genes: HBG2

354. enzyme_HB23DPGB_rev_pc concentration
   0.218659 cplx_MONOMER_HBG2 => enzyme_HB23DPGB_rev  (protein compartment)
   Genes: HBG2

355. enzyme_HBO2B1_fwd_pc concentration
   0.218659 cplx_MONOMER_HBG2 => enzyme_HBO2B1_fwd  (protein compartment)
   Genes: HBG2

356. enzyme_HBO2B1_rev_pc concentration
   0.218659 cplx_MONOMER_HBG2 => enzyme_HBO2B1_rev  (protein compartment)
   Genes: HBG2

357. enzyme_HBO2B2_fwd_pc concentration
   0.218659 cplx_MONOMER_HBG2 => enzyme_HBO2B2_fwd  (protein compartment)
   Genes: HBG2

358. enzyme_HBO2B2_rev_pc concentration
   0.218659 cplx_MONOMER_HBG2 => enzyme_HBO2B2_rev  (protein compartment)
   Genes: HBG2

359. enzyme_OXYHBAOX_fwd_pc concentration
   0.218659 cplx_MONOMER_HBG2 => enzyme_OXYHBAOX_fwd  (protein compartment)
   Genes: HBG2

360. cplx_MONOMER_HBM_pc concentration
   protein_HBM => cplx_MONOMER_HBM  (protein compartment)
   Genes: HBM

361. cplx_MONOMER_HBM_pc concentration
   cplx_MONOMER_HBM =>  (protein compartment)
   Genes: HBM Closed in the default model.

362. enzyme_HB23DPGB_fwd_pc concentration
   0.213448 cplx_MONOMER_HBM => enzyme_HB23DPGB_fwd  (protein compartment)
   Genes: HBM

363. enzyme_HB23DPGB_rev_pc concentration
   0.213448 cplx_MONOMER_HBM => enzyme_HB23DPGB_rev  (protein compartment)
   Genes: HBM

364. enzyme_HBO2B1_fwd_pc concentration
   0.213448 cplx_MONOMER_HBM => enzyme_HBO2B1_fwd  (protein compartment)
   Genes: HBM

365. enzyme_HBO2B1_rev_pc concentration
   0.213448 cplx_MONOMER_HBM => enzyme_HBO2B1_rev  (protein compartment)
   Genes: HBM

366. enzyme_HBO2B2_fwd_pc concentration
   0.213448 cplx_MONOMER_HBM => enzyme_HBO2B2_fwd  (protein compartment)
   Genes: HBM

367. enzyme_HBO2B2_rev_pc concentration
   0.213448 cplx_MONOMER_HBM => enzyme_HBO2B2_rev  (protein compartment)
   Genes: HBM

368. enzyme_OXYHBAOX_fwd_pc concentration
   0.213448 cplx_MONOMER_HBM => enzyme_OXYHBAOX_fwd  (protein compartment)
   Genes: HBM

369. cplx_MONOMER_HBQ1_pc concentration
   protein_HBQ1 => cplx_MONOMER_HBQ1  (protein compartment)
   Genes: HBQ1

370. cplx_MONOMER_HBQ1_pc concentration
   cplx_MONOMER_HBQ1 =>  (protein compartment)
   Genes: HBQ1 Closed in the default model.

371. enzyme_HB23DPGB_fwd_pc concentration
   0.212347 cplx_MONOMER_HBQ1 => enzyme_HB23DPGB_fwd  (protein compartment)
   Genes: HBQ1

372. enzyme_HB23DPGB_rev_pc concentration
   0.212347 cplx_MONOMER_HBQ1 => enzyme_HB23DPGB_rev  (protein compartment)
   Genes: HBQ1

373. enzyme_HBO2B1_fwd_pc concentration
   0.212347 cplx_MONOMER_HBQ1 => enzyme_HBO2B1_fwd  (protein compartment)
   Genes: HBQ1

374. enzyme_HBO2B1_rev_pc concentration
   0.212347 cplx_MONOMER_HBQ1 => enzyme_HBO2B1_rev  (protein compartment)
   Genes: HBQ1

375. enzyme_HBO2B2_fwd_pc concentration
   0.212347 cplx_MONOMER_HBQ1 => enzyme_HBO2B2_fwd  (protein compartment)
   Genes: HBQ1

376. enzyme_HBO2B2_rev_pc concentration
   0.212347 cplx_MONOMER_HBQ1 => enzyme_HBO2B2_rev  (protein compartment)
   Genes: HBQ1

377. enzyme_OXYHBAOX_fwd_pc concentration
   0.212347 cplx_MONOMER_HBQ1 => enzyme_OXYHBAOX_fwd  (protein compartment)
   Genes: HBQ1

378. cplx_MONOMER_HBZ_pc concentration
   protein_HBZ => cplx_MONOMER_HBZ  (protein compartment)
   Genes: HBZ

379. cplx_MONOMER_HBZ_pc concentration
   cplx_MONOMER_HBZ =>  (protein compartment)
   Genes: HBZ Closed in the default model.

380. enzyme_HB23DPGB_fwd_pc concentration
   0.213683 cplx_MONOMER_HBZ => enzyme_HB23DPGB_fwd  (protein compartment)
   Genes: HBZ

381. enzyme_HB23DPGB_rev_pc concentration
   0.213683 cplx_MONOMER_HBZ => enzyme_HB23DPGB_rev  (protein compartment)
   Genes: HBZ

382. enzyme_HBO2B1_fwd_pc concentration
   0.213683 cplx_MONOMER_HBZ => enzyme_HBO2B1_fwd  (protein compartment)
   Genes: HBZ

383. enzyme_HBO2B1_rev_pc concentration
   0.213683 cplx_MONOMER_HBZ => enzyme_HBO2B1_rev  (protein compartment)
   Genes: HBZ

384. enzyme_HBO2B2_fwd_pc concentration
   0.213683 cplx_MONOMER_HBZ => enzyme_HBO2B2_fwd  (protein compartment)
   Genes: HBZ

385. enzyme_HBO2B2_rev_pc concentration
   0.213683 cplx_MONOMER_HBZ => enzyme_HBO2B2_rev  (protein compartment)
   Genes: HBZ

386. enzyme_OXYHBAOX_fwd_pc concentration
   0.213683 cplx_MONOMER_HBZ => enzyme_OXYHBAOX_fwd  (protein compartment)
   Genes: HBZ

387. cplx_MONOMER_HK1_pc concentration
   protein_HK1 => cplx_MONOMER_HK1  (protein compartment)
   Genes: HK1

388. cplx_MONOMER_HK1_pc concentration
   cplx_MONOMER_HK1 =>  (protein compartment)
   Genes: HK1 Closed in the default model.

389. enzyme_HEX1_fwd_pc concentration
   0.873364 cplx_MONOMER_HK1 => enzyme_HEX1_fwd  (protein compartment)
   Genes: HK1

390. enzyme_HEX1_fwd_pc concentration
   enzyme_HEX1_fwd => enzyme_HEX1_total  (protein compartment)
   Genes: HK3 or HK1

391. enzyme_HEX1_total_pc concentration
   enzyme_HEX1_total =>  (protein compartment)
   Genes: HK3 or HK1

392. cplx_MONOMER_HK3_pc concentration
   protein_HK3 => cplx_MONOMER_HK3  (protein compartment)
   Genes: HK3

393. cplx_MONOMER_HK3_pc concentration
   cplx_MONOMER_HK3 =>  (protein compartment)
   Genes: HK3 Closed in the default model.

394. enzyme_HEX1_fwd_pc concentration
   0.852815 cplx_MONOMER_HK3 => enzyme_HEX1_fwd  (protein compartment)
   Genes: HK3

395. cplx_HOMOTETRAMER_HPRT1_pc concentration
   4 protein_HPRT1 => cplx_HOMOTETRAMER_HPRT1  (protein compartment)
   Genes: HPRT1

396. cplx_HOMOTETRAMER_HPRT1_pc concentration
   cplx_HOMOTETRAMER_HPRT1 =>  (protein compartment)
   Genes: HPRT1 Closed in the default model.

397. enzyme_HXPRT_fwd_pc concentration
   0.848362 cplx_HOMOTETRAMER_HPRT1 => enzyme_HXPRT_fwd  (protein compartment)
   Genes: HPRT1

398. enzyme_HXPRT_fwd_pc concentration
   enzyme_HXPRT_fwd => enzyme_HXPRT_total  (protein compartment)
   Genes: HPRT1

399. enzyme_HXPRT_total_pc concentration
   enzyme_HXPRT_total =>  (protein compartment)
   Genes: HPRT1

400. cplx_HOMOTETRAMER_KCNAB2_pc concentration
   4 protein_KCNAB2 => cplx_HOMOTETRAMER_KCNAB2  (protein compartment)
   Genes: KCNAB2

401. cplx_HOMOTETRAMER_KCNAB2_pc concentration
   cplx_HOMOTETRAMER_KCNAB2 =>  (protein compartment)
   Genes: KCNAB2 Closed in the default model.

402. enzyme_Kt1_fwd_pc concentration
   1.24547 cplx_HOMOTETRAMER_KCNAB2 => enzyme_Kt1_fwd  (protein compartment)
   Genes: KCNAB2

403. cplx_HOMODIMER_KCNK5_pc concentration
   2 protein_KCNK5 => cplx_HOMODIMER_KCNK5  (protein compartment)
   Genes: KCNK5

404. cplx_HOMODIMER_KCNK5_pc concentration
   cplx_HOMODIMER_KCNK5 =>  (protein compartment)
   Genes: KCNK5 Closed in the default model.

405. enzyme_Kt1_fwd_pc concentration
   0.924548 cplx_HOMODIMER_KCNK5 => enzyme_Kt1_fwd  (protein compartment)
   Genes: KCNK5

406. cplx_HOMOTETRAMER_KCNN4_pc concentration
   4 protein_KCNN4 => cplx_HOMOTETRAMER_KCNN4  (protein compartment)
   Genes: KCNN4

407. cplx_HOMOTETRAMER_KCNN4_pc concentration
   cplx_HOMOTETRAMER_KCNN4 =>  (protein compartment)
   Genes: KCNN4 Closed in the default model.

408. enzyme_Kt1_fwd_pc concentration
   1.39535 cplx_HOMOTETRAMER_KCNN4 => enzyme_Kt1_fwd  (protein compartment)
   Genes: KCNN4

409. cplx_HOMOTETRAMER_LDHA_pc concentration
   4 protein_LDHA => cplx_HOMOTETRAMER_LDHA  (protein compartment)
   Genes: LDHA

410. cplx_HOMOTETRAMER_LDHA_pc concentration
   cplx_HOMOTETRAMER_LDHA =>  (protein compartment)
   Genes: LDHA Closed in the default model.

411. enzyme_LDH_L_fwd_pc concentration
   1.14579 cplx_HOMOTETRAMER_LDHA => enzyme_LDH_L_fwd  (protein compartment)
   Genes: LDHA

412. enzyme_LDH_L_fwd_pc concentration
   enzyme_LDH_L_fwd => enzyme_LDH_L_total  (protein compartment)
   Genes: LDHB or (LDHA and LDHB) or LDHA

413. enzyme_LDH_L_total_pc concentration
   enzyme_LDH_L_total <=>  (protein compartment)
   Genes: LDHB or (LDHA and LDHB) or LDHA

414. enzyme_LDH_L_rev_pc concentration
   1.14579 cplx_HOMOTETRAMER_LDHA => enzyme_LDH_L_rev  (protein compartment)
   Genes: LDHA

415. enzyme_LDH_L_rev_pc concentration
   enzyme_LDH_L_rev => enzyme_LDH_L_total  (protein compartment)
   Genes: LDHB or (LDHA and LDHB) or LDHA

416. cplx_HETEROTETRAMER_LDHA_LDHB_A1B3_pc concentration
   protein_LDHA + 3 protein_LDHB => cplx_HETEROTETRAMER_LDHA_LDHB_A1B3  (protein compartment)
   Genes: LDHA and LDHB

417. cplx_HETEROTETRAMER_LDHA_LDHB_A1B3_pc concentration
   cplx_HETEROTETRAMER_LDHA_LDHB_A1B3 =>  (protein compartment)
   Genes: LDHA and LDHB Closed in the default model.

418. enzyme_LDH_L_fwd_pc concentration
   1.14475 cplx_HETEROTETRAMER_LDHA_LDHB_A1B3 => enzyme_LDH_L_fwd  (protein compartment)
   Genes: LDHA and LDHB

419. enzyme_LDH_L_rev_pc concentration
   1.14475 cplx_HETEROTETRAMER_LDHA_LDHB_A1B3 => enzyme_LDH_L_rev  (protein compartment)
   Genes: LDHA and LDHB

420. cplx_HETEROTETRAMER_LDHA_LDHB_A2B2_pc concentration
   2 protein_LDHA + 2 protein_LDHB => cplx_HETEROTETRAMER_LDHA_LDHB_A2B2  (protein compartment)
   Genes: LDHA and LDHB

421. cplx_HETEROTETRAMER_LDHA_LDHB_A2B2_pc concentration
   cplx_HETEROTETRAMER_LDHA_LDHB_A2B2 =>  (protein compartment)
   Genes: LDHA and LDHB Closed in the default model.

422. enzyme_LDH_L_fwd_pc concentration
   1.1451 cplx_HETEROTETRAMER_LDHA_LDHB_A2B2 => enzyme_LDH_L_fwd  (protein compartment)
   Genes: LDHA and LDHB

423. enzyme_LDH_L_rev_pc concentration
   1.1451 cplx_HETEROTETRAMER_LDHA_LDHB_A2B2 => enzyme_LDH_L_rev  (protein compartment)
   Genes: LDHA and LDHB

424. cplx_HETEROTETRAMER_LDHA_LDHB_A3B1_pc concentration
   3 protein_LDHA + protein_LDHB => cplx_HETEROTETRAMER_LDHA_LDHB_A3B1  (protein compartment)
   Genes: LDHA and LDHB

425. cplx_HETEROTETRAMER_LDHA_LDHB_A3B1_pc concentration
   cplx_HETEROTETRAMER_LDHA_LDHB_A3B1 =>  (protein compartment)
   Genes: LDHA and LDHB Closed in the default model.

426. enzyme_LDH_L_fwd_pc concentration
   1.14544 cplx_HETEROTETRAMER_LDHA_LDHB_A3B1 => enzyme_LDH_L_fwd  (protein compartment)
   Genes: LDHA and LDHB

427. enzyme_LDH_L_rev_pc concentration
   1.14544 cplx_HETEROTETRAMER_LDHA_LDHB_A3B1 => enzyme_LDH_L_rev  (protein compartment)
   Genes: LDHA and LDHB

428. cplx_HOMOTETRAMER_LDHB_pc concentration
   4 protein_LDHB => cplx_HOMOTETRAMER_LDHB  (protein compartment)
   Genes: LDHB

429. cplx_HOMOTETRAMER_LDHB_pc concentration
   cplx_HOMOTETRAMER_LDHB =>  (protein compartment)
   Genes: LDHB Closed in the default model.

430. enzyme_LDH_L_fwd_pc concentration
   1.1444 cplx_HOMOTETRAMER_LDHB => enzyme_LDH_L_fwd  (protein compartment)
   Genes: LDHB

431. enzyme_LDH_L_rev_pc concentration
   1.1444 cplx_HOMOTETRAMER_LDHB => enzyme_LDH_L_rev  (protein compartment)
   Genes: LDHB

432. cplx_HOMODIMER_LHPP_pc concentration
   2 protein_LHPP => cplx_HOMODIMER_LHPP  (protein compartment)
   Genes: LHPP

433. cplx_HOMODIMER_LHPP_pc concentration
   cplx_HOMODIMER_LHPP =>  (protein compartment)
   Genes: LHPP Closed in the default model.

434. enzyme_PPA_fwd_pc concentration
   0.573472 cplx_HOMODIMER_LHPP => enzyme_PPA_fwd  (protein compartment)
   Genes: LHPP

435. enzyme_PPA_fwd_pc concentration
   enzyme_PPA_fwd => enzyme_PPA_total  (protein compartment)
   Genes: PPA1 or LHPP or PRUNE1 or PPA2

436. enzyme_PPA_total_pc concentration
   enzyme_PPA_total =>  (protein compartment)
   Genes: PPA1 or LHPP or PRUNE1 or PPA2

437. cplx_HOMOTETRAMER_NT5C2_pc concentration
   4 protein_NT5C2 => cplx_HOMOTETRAMER_NT5C2  (protein compartment)
   Genes: NT5C2

438. cplx_HOMOTETRAMER_NT5C2_pc concentration
   cplx_HOMOTETRAMER_NT5C2 =>  (protein compartment)
   Genes: NT5C2 Closed in the default model.

439. enzyme_NTDAMP_fwd_pc concentration
   1.7585 cplx_HOMOTETRAMER_NT5C2 => enzyme_NTDAMP_fwd  (protein compartment)
   Genes: NT5C2

440. enzyme_NTDAMP_fwd_pc concentration
   enzyme_NTDAMP_fwd => enzyme_NTDAMP_total  (protein compartment)
   Genes: NT5C2

441. enzyme_NTDAMP_total_pc concentration
   enzyme_NTDAMP_total =>  (protein compartment)
   Genes: NT5C2

442. enzyme_NTDIMP_fwd_pc concentration
   1.7585 cplx_HOMOTETRAMER_NT5C2 => enzyme_NTDIMP_fwd  (protein compartment)
   Genes: NT5C2

443. enzyme_NTDIMP_fwd_pc concentration
   enzyme_NTDIMP_fwd => enzyme_NTDIMP_total  (protein compartment)
   Genes: NT5C2

444. enzyme_NTDIMP_total_pc concentration
   enzyme_NTDIMP_total =>  (protein compartment)
   Genes: NT5C2

445. cplx_HOMOTRIMER_P2RX1_pc concentration
   3 protein_P2RX1 => cplx_HOMOTRIMER_P2RX1  (protein compartment)
   Genes: P2RX1

446. cplx_HOMOTRIMER_P2RX1_pc concentration
   cplx_HOMOTRIMER_P2RX1 =>  (protein compartment)
   Genes: P2RX1 Closed in the default model.

447. enzyme_Kt1_fwd_pc concentration
   1.07595 cplx_HOMOTRIMER_P2RX1 => enzyme_Kt1_fwd  (protein compartment)
   Genes: P2RX1

448. enzyme_NAt_fwd_pc concentration
   1.07595 cplx_HOMOTRIMER_P2RX1 => enzyme_NAt_fwd  (protein compartment)
   Genes: P2RX1

449. enzyme_CA2t_fwd_pc concentration
   1.07595 cplx_HOMOTRIMER_P2RX1 => enzyme_CA2t_fwd  (protein compartment)
   Genes: P2RX1

450. cplx_HOMOTRIMER_P2RX2_pc concentration
   3 protein_P2RX2 => cplx_HOMOTRIMER_P2RX2  (protein compartment)
   Genes: P2RX2

451. cplx_HOMOTRIMER_P2RX2_pc concentration
   cplx_HOMOTRIMER_P2RX2 =>  (protein compartment)
   Genes: P2RX2 Closed in the default model.

452. enzyme_Kt1_fwd_pc concentration
   1.19527 cplx_HOMOTRIMER_P2RX2 => enzyme_Kt1_fwd  (protein compartment)
   Genes: P2RX2

453. enzyme_NAt_fwd_pc concentration
   1.19527 cplx_HOMOTRIMER_P2RX2 => enzyme_NAt_fwd  (protein compartment)
   Genes: P2RX2

454. enzyme_CA2t_fwd_pc concentration
   1.19527 cplx_HOMOTRIMER_P2RX2 => enzyme_CA2t_fwd  (protein compartment)
   Genes: P2RX2

455. cplx_HOMOTRIMER_P2RX7_pc concentration
   3 protein_P2RX7 => cplx_HOMOTRIMER_P2RX7  (protein compartment)
   Genes: P2RX7

456. cplx_HOMOTRIMER_P2RX7_pc concentration
   cplx_HOMOTRIMER_P2RX7 =>  (protein compartment)
   Genes: P2RX7 Closed in the default model.

457. enzyme_Kt1_fwd_pc concentration
   1.4764 cplx_HOMOTRIMER_P2RX7 => enzyme_Kt1_fwd  (protein compartment)
   Genes: P2RX7

458. enzyme_NAt_fwd_pc concentration
   1.4764 cplx_HOMOTRIMER_P2RX7 => enzyme_NAt_fwd  (protein compartment)
   Genes: P2RX7

459. enzyme_CA2t_fwd_pc concentration
   1.4764 cplx_HOMOTRIMER_P2RX7 => enzyme_CA2t_fwd  (protein compartment)
   Genes: P2RX7

460. cplx_HOMOHEPTAMER_PANX1_pc concentration
   7 protein_PANX1 => cplx_HOMOHEPTAMER_PANX1  (protein compartment)
   Genes: PANX1

461. cplx_HOMOHEPTAMER_PANX1_pc concentration
   cplx_HOMOHEPTAMER_PANX1 =>  (protein compartment)
   Genes: PANX1 Closed in the default model.

462. enzyme_Kt1_fwd_pc concentration
   2.13403 cplx_HOMOHEPTAMER_PANX1 => enzyme_Kt1_fwd  (protein compartment)
   Genes: PANX1

463. enzyme_NAt_fwd_pc concentration
   2.13403 cplx_HOMOHEPTAMER_PANX1 => enzyme_NAt_fwd  (protein compartment)
   Genes: PANX1

464. enzyme_CA2t_fwd_pc concentration
   2.13403 cplx_HOMOHEPTAMER_PANX1 => enzyme_CA2t_fwd  (protein compartment)
   Genes: PANX1

465. cplx_HOMOTETRAMER_PFKL_pc concentration
   4 protein_PFKL => cplx_HOMOTETRAMER_PFKL  (protein compartment)
   Genes: PFKL

466. cplx_HOMOTETRAMER_PFKL_pc concentration
   cplx_HOMOTETRAMER_PFKL =>  (protein compartment)
   Genes: PFKL Closed in the default model.

467. enzyme_PFK_fwd_pc concentration
   2.15186 cplx_HOMOTETRAMER_PFKL => enzyme_PFK_fwd  (protein compartment)
   Genes: PFKL

468. enzyme_PFK_fwd_pc concentration
   enzyme_PFK_fwd => enzyme_PFK_total  (protein compartment)
   Genes: (PFKL and PFKM) or (PFKL and PFKP) or PFKP or PFKL or PFKM

469. enzyme_PFK_total_pc concentration
   enzyme_PFK_total =>  (protein compartment)
   Genes: (PFKL and PFKM) or (PFKL and PFKP) or PFKP or PFKL or PFKM

470. cplx_HETEROTETRAMER_PFKL_PFKM_M1L3_pc concentration
   3 protein_PFKL + protein_PFKM => cplx_HETEROTETRAMER_PFKL_PFKM_M1L3  (protein compartment)
   Genes: PFKL and PFKM

471. cplx_HETEROTETRAMER_PFKL_PFKM_M1L3_pc concentration
   cplx_HETEROTETRAMER_PFKL_PFKM_M1L3 =>  (protein compartment)
   Genes: PFKL and PFKM Closed in the default model.

472. enzyme_PFK_fwd_pc concentration
   2.15266 cplx_HETEROTETRAMER_PFKL_PFKM_M1L3 => enzyme_PFK_fwd  (protein compartment)
   Genes: PFKL and PFKM

473. cplx_HETEROTETRAMER_PFKL_PFKM_M2L2_pc concentration
   2 protein_PFKL + 2 protein_PFKM => cplx_HETEROTETRAMER_PFKL_PFKM_M2L2  (protein compartment)
   Genes: PFKL and PFKM

474. cplx_HETEROTETRAMER_PFKL_PFKM_M2L2_pc concentration
   cplx_HETEROTETRAMER_PFKL_PFKM_M2L2 =>  (protein compartment)
   Genes: PFKL and PFKM Closed in the default model.

475. enzyme_PFK_fwd_pc concentration
   2.15346 cplx_HETEROTETRAMER_PFKL_PFKM_M2L2 => enzyme_PFK_fwd  (protein compartment)
   Genes: PFKL and PFKM

476. cplx_HETEROTETRAMER_PFKL_PFKM_M3L1_pc concentration
   protein_PFKL + 3 protein_PFKM => cplx_HETEROTETRAMER_PFKL_PFKM_M3L1  (protein compartment)
   Genes: PFKL and PFKM

477. cplx_HETEROTETRAMER_PFKL_PFKM_M3L1_pc concentration
   cplx_HETEROTETRAMER_PFKL_PFKM_M3L1 =>  (protein compartment)
   Genes: PFKL and PFKM Closed in the default model.

478. enzyme_PFK_fwd_pc concentration
   2.15425 cplx_HETEROTETRAMER_PFKL_PFKM_M3L1 => enzyme_PFK_fwd  (protein compartment)
   Genes: PFKL and PFKM

479. cplx_HETEROTETRAMER_PFKL_PFKP_P1L3_pc concentration
   3 protein_PFKL + protein_PFKP => cplx_HETEROTETRAMER_PFKL_PFKP_P1L3  (protein compartment)
   Genes: PFKL and PFKP

480. cplx_HETEROTETRAMER_PFKL_PFKP_P1L3_pc concentration
   cplx_HETEROTETRAMER_PFKL_PFKP_P1L3 =>  (protein compartment)
   Genes: PFKL and PFKP Closed in the default model.

481. enzyme_PFK_fwd_pc concentration
   2.15461 cplx_HETEROTETRAMER_PFKL_PFKP_P1L3 => enzyme_PFK_fwd  (protein compartment)
   Genes: PFKL and PFKP

482. cplx_HETEROTETRAMER_PFKL_PFKP_P2L2_pc concentration
   2 protein_PFKL + 2 protein_PFKP => cplx_HETEROTETRAMER_PFKL_PFKP_P2L2  (protein compartment)
   Genes: PFKL and PFKP

483. cplx_HETEROTETRAMER_PFKL_PFKP_P2L2_pc concentration
   cplx_HETEROTETRAMER_PFKL_PFKP_P2L2 =>  (protein compartment)
   Genes: PFKL and PFKP Closed in the default model.

484. enzyme_PFK_fwd_pc concentration
   2.15735 cplx_HETEROTETRAMER_PFKL_PFKP_P2L2 => enzyme_PFK_fwd  (protein compartment)
   Genes: PFKL and PFKP

485. cplx_HETEROTETRAMER_PFKL_PFKP_P3L1_pc concentration
   protein_PFKL + 3 protein_PFKP => cplx_HETEROTETRAMER_PFKL_PFKP_P3L1  (protein compartment)
   Genes: PFKL and PFKP